Glycerophospholipid metabolism in Limosilactobacillus fermentum
Subsystem of Lactobacillus fermentum strain FTDC 8312 (Tjmoutinho/Lactobacillus), a genome-scale metabolic model of Limosilactobacillus fermentum. It holds 9 reactions and 8 genes.
The model file names no subsystems; reactions are grouped by the subsystem or pathway that their identifiers have in BiGG, VMH, KEGG or MetaCyc, so a group may be only a fragment of its pathway.

1. sn-Glycero-3-phosphocholine glycerophosphohydrolase, EC 3.1.4.2, 3.1.4.46
   H2O + Glycerophosphocholine -> H+ + Glycerol-3-phosphate + Choline  (cytosol)
   Genes: 1613_._133_._peg_._1266 or 1613_._133_._peg_._47

2. sn-Glycerol-3-phosphate:NADP+ 2-oxidoreductase, EC 1.1.1.94
   NADP + Glycerol-3-phosphate <-> NADPH + H+ + Glycerone-phosphate  (cytosol)
   Genes: 1613_._133_._peg_._404 or 1613_._133_._peg_._404

3. sn-Glycerol-3-phosphate:NAD+ 2-oxidoreductase, EC 1.1.1.8, 1.1.1.94
   NAD + Glycerol-3-phosphate <-> NADH + H+ + Glycerone-phosphate  (cytosol)
   Genes: 1613_._133_._peg_._404 or 1613_._133_._peg_._404

4. Acyl-CoA:glycerone-phosphate O-acyltransferase, EC 2.3.1.42
   Glycerone-phosphate + Acyl-CoA <-> CoA + Acylglycerone phosphate  (cytosol)
   Genes: 1613_._133_._peg_._1012 or 1613_._133_._peg_._415

5. sn-Glycero-3-phosphoethanolamine glycerophosphohydrolase, EC 3.1.4.2, 3.1.4.46
   H2O + Glycerophosphoethanolamine <-> H+ + Glycerol-3-phosphate + Aminoethanol  (cytosol)
   Genes: 1613_._133_._peg_._1266 or 1613_._133_._peg_._47

6. CTP:sn-glycerol-3-phosphate cytidylyltransferase, EC 2.7.7.39
   CTP + Glycerol-3-phosphate -> PPi + CDPglycerol  (cytosol)

7. ethanolamine ammonia-lyase (acetaldehyde-forming), EC 4.3.1.7
   Aminoethanol <-> NH3 + Acetaldehyde  (cytosol)
   Genes: 1613_._133_._peg_._153

8. ATP:choline phosphotransferase, EC 2.7.1.32
   ATP + Choline <-> ADP + H+ + Phosphocholine  (cytosol)
   Genes: 1613_._133_._peg_._1467

9. CTP:ethanolamine-phosphate cytidylyltransferase, EC 2.7.7.14
   CTP + Phosphoethanolamine <-> PPi + CDPethanolamine  (cytosol)
   Genes: 1613_._133_._peg_._1629